# Fatty acid metabolism - Halomicrobium mukohataei JP60
KEGG pathway halz01212
Organism: Halomicrobium mukohataei JP60 (Prokaryotes > Archaea > Methanobacteriota > Halomicrobium)
The steps and any description are KEGG's general ones. This genome's genes are matched to them by orthology.
Class: Pathway map

## beta-Oxidation (module M00087, partly present)
Step 1: Palmitoyl-CoA => trans-Hexadec-2-enoyl-CoA. Palmitoyl-CoA + FAD <=> trans-Hexadec-2-enoyl-CoA + FADH2 (R01279, EC 1.3.8.7). Catalysed by acyl-CoA dehydrogenase: E5139_13480.
Step 2: trans-Hexadec-2-enoyl-CoA <=> (S)-3-Hydroxyhexadecanoyl-CoA. Reaction R04738. No gene is listed for this step.
Step 3: (S)-3-Hydroxyhexadecanoyl-CoA <=> 3-Oxopalmitoyl-CoA. Reaction R04737. No gene is listed for this step.
Step 4: 3-Oxopalmitoyl-CoA <=> Tetradecanoyl-CoA + Acetyl-CoA. Tetradecanoyl-CoA + Acetyl-CoA <=> CoA + 3-Oxopalmitoyl-CoA (R03991, EC 2.3.1.16). Catalysed by acetyl-CoA acyltransferase: E5139_06860.
Step 5: Tetradecanoyl-CoA => trans-Tetradec-2-enoyl-CoA. Tetradecanoyl-CoA + FAD <=> trans-Tetradec-2-enoyl-CoA + FADH2 (R03990, EC 1.3.8.7). Catalysed by acyl-CoA dehydrogenase: E5139_13480.
Step 6: trans-Tetradec-2-enoyl-CoA <=> (S)-3-Hydroxytetradecanoyl-CoA. Reaction R04740. No gene is listed for this step.
Step 7: (S)-3-Hydroxytetradecanoyl-CoA <=> 3-Oxotetradecanoyl-CoA. Reaction R04739. No gene is listed for this step.
Step 8: 3-Oxotetradecanoyl-CoA <=> Lauroyl-CoA + Acetyl-CoA. Lauroyl-CoA + Acetyl-CoA <=> CoA + 3-Oxotetradecanoyl-CoA (R03858, EC 2.3.1.16). Catalysed by acetyl-CoA acyltransferase: E5139_06860.
Step 9: Lauroyl-CoA => 2-trans-Dodecenoyl-CoA. Lauroyl-CoA + FAD <=> 2-trans-Dodecenoyl-CoA + FADH2 (R03857, EC 1.3.8.7). Catalysed by acyl-CoA dehydrogenase: E5139_13480.
Step 10: 2-trans-Dodecenoyl-CoA <=> (S)-3-Hydroxydodecanoyl-CoA. Reaction R04170. No gene is listed for this step.
Step 11: (S)-3-Hydroxydodecanoyl-CoA <=> 3-Oxododecanoyl-CoA. Reaction R04741. No gene is listed for this step.
Step 12: 3-Oxododecanoyl-CoA <=> Decanoyl-CoA + Acetyl-CoA. Decanoyl-CoA + Acetyl-CoA <=> CoA + 3-Oxododecanoyl-CoA (R04742, EC 2.3.1.16). Catalysed by acetyl-CoA acyltransferase: E5139_06860.
Step 13: Decanoyl-CoA => trans-Dec-2-enoyl-CoA. Decanoyl-CoA + FAD <=> trans-Dec-2-enoyl-CoA + FADH2 (R04754, EC 1.3.8.7). Catalysed by acyl-CoA dehydrogenase: E5139_13480.
Step 14: trans-Dec-2-enoyl-CoA <=> (S)-Hydroxydecanoyl-CoA. Reaction R04744. No gene is listed for this step.
Step 15: (S)-Hydroxydecanoyl-CoA <=> 3-Oxodecanoyl-CoA. Reaction R04743. No gene is listed for this step.
Step 16: 3-Oxodecanoyl-CoA <=> Octanoyl-CoA + Acetyl-CoA. Octanoyl-CoA + Acetyl-CoA <=> CoA + 3-Oxodecanoyl-CoA (R03778, EC 2.3.1.16). Catalysed by acetyl-CoA acyltransferase: E5139_06860.
Step 17: Octanoyl-CoA => trans-Oct-2-enoyl-CoA. Octanoyl-CoA + FAD <=> trans-Oct-2-enoyl-CoA + FADH2 (R03777, EC 1.3.8.7). Catalysed by acyl-CoA dehydrogenase: E5139_13480.
Step 18: trans-Oct-2-enoyl-CoA <=> (S)-3-Hydroxyoctanoyl-CoA. Reaction R04746. No gene is listed for this step.
Step 19: (S)-3-Hydroxyoctanoyl-CoA <=> 3-Oxooctanoyl-CoA. Reaction R04745. No gene is listed for this step.
Step 20: 3-Oxooctanoyl-CoA <=> Hexanoyl-CoA + Acetyl-CoA. Hexanoyl-CoA + Acetyl-CoA <=> CoA + 3-Oxooctanoyl-CoA (R04747, EC 2.3.1.16). Catalysed by acetyl-CoA acyltransferase: E5139_06860.
Step 21: Hexanoyl-CoA => trans-Hex-2-enoyl-CoA. Hexanoyl-CoA + FAD <=> trans-Hex-2-enoyl-CoA + FADH2 (R04751, EC 1.3.8.7). Catalysed by acyl-CoA dehydrogenase: E5139_13480.
Step 22: trans-Hex-2-enoyl-CoA <=> (S)-Hydroxyhexanoyl-CoA. Reaction R04749. No gene is listed for this step.
Step 23: (S)-Hydroxyhexanoyl-CoA <=> 3-Oxohexanoyl-CoA. Reaction R04748. No gene is listed for this step.
Step 24: 3-Oxohexanoyl-CoA <=> Butanoyl-CoA + Acetyl-CoA. Acetyl-CoA + Butanoyl-CoA <=> CoA + 3-Oxohexanoyl-CoA (R01177, EC 2.3.1.16, 2.3.1.9). Catalysed by acetyl-CoA C-acetyltransferase: E5139_01335, E5139_14560; acetyl-CoA acyltransferase: E5139_06860.
Step 25: Butanoyl-CoA <=> Crotonoyl-CoA. Butanoyl-CoA + FAD <=> FADH2 + Crotonoyl-CoA (R01175, EC 1.3.8.7). Catalysed by acyl-CoA dehydrogenase: E5139_13480.
Step 26: Crotonoyl-CoA <=> (S)-3-Hydroxybutanoyl-CoA. Reaction R03026. No gene is listed for this step.
Step 27: (S)-3-Hydroxybutanoyl-CoA <=> Acetoacetyl-CoA. Reaction R01975. No gene is listed for this step.
Step 28: Acetoacetyl-CoA <=> Acetyl-CoA. 2 Acetyl-CoA <=> CoA + Acetoacetyl-CoA (R00238, EC 2.3.1.16, 2.3.1.9). Catalysed by acetyl-CoA C-acetyltransferase: E5139_01335, E5139_14560; acetyl-CoA acyltransferase: E5139_06860.

## Further reactions
Acetoacetyl-[acp] => (3R)-3-Hydroxybutanoyl-[acyl-carrier protein]. (3R)-3-Hydroxybutanoyl-[acyl-carrier protein] + NADP+ <=> Acetoacetyl-[acp] + NADPH + H+ (R04533, EC 1.1.1.100). Catalysed by 3-oxoacyl-[acyl-carrier protein] reductase: E5139_08120, E5139_08275, E5139_14540.
3-Oxohexanoyl-[acp] => (3R)-3-Hydroxyhexanoyl-[acyl-carrier protein]. (3R)-3-Hydroxyhexanoyl-[acyl-carrier protein] + NADP+ <=> 3-Oxohexanoyl-[acp] + NADPH + H+ (R04953, EC 1.1.1.100). Catalysed by 3-oxoacyl-[acyl-carrier protein] reductase: E5139_08120, E5139_08275, E5139_14540.
3-Oxooctanoyl-[acp] => (3R)-3-Hydroxyoctanoyl-[acyl-carrier protein]. (3R)-3-Hydroxyoctanoyl-[acyl-carrier protein] + NADP+ <=> 3-Oxooctanoyl-[acp] + NADPH + H+ (R04536, EC 1.1.1.100). Catalysed by 3-oxoacyl-[acyl-carrier protein] reductase: E5139_08120, E5139_08275, E5139_14540.
3-Oxodecanoyl-[acp] => (3R)-3-Hydroxydecanoyl-[acyl-carrier protein]. (3R)-3-Hydroxydecanoyl-[acyl-carrier protein] + NADP+ <=> 3-Oxodecanoyl-[acp] + NADPH (R04534, EC 1.1.1.100). Catalysed by 3-oxoacyl-[acyl-carrier protein] reductase: E5139_08120, E5139_08275, E5139_14540.
3-Oxododecanoyl-[acp] => (3R)-3-Hydroxydodecanoyl-[acyl-carrier protein]. (3R)-3-Hydroxydodecanoyl-[acyl-carrier protein] + NADP+ <=> 3-Oxododecanoyl-[acp] + NADPH + H+ (R04964, EC 1.1.1.100). Catalysed by 3-oxoacyl-[acyl-carrier protein] reductase: E5139_08120, E5139_08275, E5139_14540.
3-Oxotetradecanoyl-[acp] => (3R)-3-Hydroxytetradecanoyl-[acyl-carrier protein]. (3R)-3-Hydroxytetradecanoyl-[acyl-carrier protein] + NADP+ <=> 3-Oxotetradecanoyl-[acp] + NADPH + H+ (R04566, EC 1.1.1.100). Catalysed by 3-oxoacyl-[acyl-carrier protein] reductase: E5139_08120, E5139_08275, E5139_14540.
3-Oxohexadecanoyl-[acp] => (3R)-3-Hydroxypalmitoyl-[acyl-carrier protein]. (3R)-3-Hydroxypalmitoyl-[acyl-carrier protein] + NADP+ <=> 3-Oxohexadecanoyl-[acp] + NADPH + H+ (R04543, EC 1.1.1.100). Catalysed by 3-oxoacyl-[acyl-carrier protein] reductase: E5139_08120, E5139_08275, E5139_14540.
Acetyl-CoA => Malonyl-CoA. ATP + Acetyl-CoA + HCO3- <=> ADP + Orthophosphate + Malonyl-CoA (R00742, EC 6.4.1.2). Catalysed by acetyl-CoA/propionyl-CoA/long-chain acyl-CoA carboxylase, biotin carboxylase, biotin carboxyl carrier protein: E5139_00145.
Acetyl-CoA + Malonyl-[acyl-carrier protein] => Acetoacetyl-[acp]. Acetyl-CoA + Malonyl-[acyl-carrier protein] <=> Acetoacetyl-[acp] + CoA + CO2 (R10707, EC 2.3.1.180). Catalysed by 3-oxoacyl-[acyl-carrier-protein] synthase III: E5139_15800.
3-Oxostearoyl-[acp] => (3R)-3-Hydroxyoctadecanoyl-[acyl-carrier protein]. 3-Oxostearoyl-[acp] + NADPH + H+ <=> (3R)-3-Hydroxyoctadecanoyl-[acyl-carrier protein] + NADP+ (R07763, EC 1.1.1.100). Catalysed by 3-oxoacyl-[acyl-carrier protein] reductase: E5139_08120, E5139_08275, E5139_14540.
